SRR9220721.asm1 (Gibbons-Lab/2021_microbiome_course_data): Exchange and demand reactions
Organism: an organism or community that the file does not name
445 reactions.

Boundary reactions, cytosol, leaves the system: 2-Octaprenyl-6-hydroxyphenol; P-Cresol; Aminoacetaldehyde; Heme O C49H56FeN4O5; Lipoate (protein bound); Siroheme; 4-Hydroxy-benzyl alcohol.

Boundary reactions, extracellular space, both ways: (R)-Propane-1,2-diol; (S)-Propane-1,2-diol; 1,4-alpha-D-glucan; 1,5-Diaminopentane; 2',3'-Cyclic AMP; 2',3'-Cyclic CMP; 2',3'-Cyclic GMP; 2',3'-Cyclic UMP; 2,3-diaminopropionate; 2,5-diketo-D-gluconate; Meso-2,6-Diaminoheptanedioate; 2-Aminoethylphosphonate; 2-Dehydro-3-deoxy-D-gluconate; 2 Hydroxymethyl phenol; N 2 methyl 3 5 dinitrophenyl 4 methyl 3 5 dinitroaniline; D-Glycerate 2-phosphate; 3,4-Dihydroxyphenylacetaldehyde; N N bis 3 5 dinitrotolyl amine; 3 AMP; 3 CMP; Guanosine 3 phosphate; 3 Hydroxy 4 acetylthiobutanoic acid; 3-hydroxycinnamic acid; 3 Hydroxyphenylacetic acid C8H8O3; 3-(3-hydroxy-phenyl)propionate; 3-Methylbutanoic acid; 3-Oxoadipate; 3-Phospho-D-glycerate; 3 UMP; 4-Aminobutanoate; 4-aminobenzoyl-glutamate; 4-Amino-5-hydroxymethyl-2-methylpyrimidine; 4 Hydroxyphenylacetic acid C8H8O3; 4-Hydroxyphenylacetaldehyde; 4-Hydroxyphenylacetate; 4-Hydroxy-L-threonine; 5-Dehydro-D-gluconate; 5'-deoxyribose; 5-Methylthio-5-deoxy-D-ribulose 1-phosphate; 5-Methylthio-D-ribose; 6 Aminopenicillanic acid; 6 acetylthiohexanoic acid; L-alanine-D-glutamate-meso-2,6-diaminoheptanedioate-D-alanine; L-alanine-D-glutamate-meso-2,6-diaminoheptanedioate; L-alanine-D-glutamate; L-alanine-L-glutamate; Acetate; Acetoacetate; Acetaldehyde; N-Acetyl-D-galactosamine 1-phosphate; N-Acetyl-D-galactosamine; N-Acetyl-D-glucosamine 1-phosphate; N-Acetyl-D-glucosamine; N-Acetyl-D-mannosamine; N-Acetylmuramate; N-Acetylneuraminate; Cis-Aconitate; O-Acetyl-L-serine; R Acetoin; Adenine; Adenosine; Agmatine; Aminoimidazole-riboside; 2-Oxoglutarate; Beta-Alanine; Ala L asp L; Ala L glu L; Ala-L-Thr-L; D-Alanine; L-Alanine; Ala-Gln; Ala-His; Ala-Leu; D-Alanyl-D-alanine; L-alanylglycine; L alaninylhistidine; L alaninylleucine; L alaninylthreonine; L alaninyltryptophan; D-Allose; Allantoin; AMP; N-Acetyl-D-glucosamine(anhydrous)N-Acetylmuramic acid; D Arabinose; L-Arabinose; Arbutin; L-Arginine; L-Ascorbate; L-Asparagine; Arsenite; Arsenate; L-Aspartate; Butyrate (n-C4:0); Butanesulfonate; Butanesulfonate; Benzoate; Calcium; L-Carnosine; Cellobiose; Cys Gly; Choline; N,N'-diacetylchitobiose; Citrate; Chloride; Carboxymycobactin T (R=8 carbon, final carbon is carboxyl group); CMP; CO2; Carbon monoxide; Co2+; Coprogen; Coprogen unloaded (no Fe(III)); Creatine cytosol; L-Carnitine; Cytosine; Crotonobetaine; Copper; Cu+; Hydrogen cyanide; Cyanate; D-Cysteine; L-Cysteine; Cytidine; Diacetylchitobiose; Deoxyadenosine; DAMP; Decanoate (n-C10:0); DCMP; Deoxycytidine; Dodecanoate (n-C12:0); DGMP; Deoxyguanosine; Dihydroxyacetone; DIMP C10H12N4O7P; Deoxyinosine; Dimethyl sulfide; Dimethyl sulfoxide; Dopamine; Deoxyribose; DTMP; DUMP; Deoxyuridine; 1-deoxy-D-xylulose; D-Xylonate; Enterochelin; Ethanolamine; Ethanesulfonate; Ethanesulfonate; Ethanol; D-Fructose 6-phosphate; Flavin adenine dinucleotide oxidized.

Boundary reactions, extracellular space, both ways: Formaldehyde; Fe2+; Iron (Fe3+); Fe(III)dicitrate; 2-3-dihydroxybenzoylserine trimer-Fe-III; Ferric 2,3-dihydroxybenzoylserine; Fe(III)hydroxamate; Fe(III)hydoxamate, unloaded; Ferrypyoverdine P putida KT2440 specific; Fe-enterobactin; Generic ferrioxamine-Fe-III; Ferroxamine minus Fe(3); FMN C17H19N4O9P; Folate; Formate; Formamide; D-Fructose; D-Fructuronate; L-Fucose; Fumarate; D-Glucose 1-phosphate; Sn-Glycero-3-phosphocholine; Sn-Glycero-3-phosphoethanolamine; Glycerophosphoglycerol; Sn-Glycero-3-phospho-1-inositol; Glycerophosphoserine; D-Glucose 6-phosphate; Alpha-D-Galactose 1-phosphate; Beta D-Galactose; D-Galactose; D Galactosamine C6H13NO5; D-Galactarate; D-Galactonate; L-Galactonate; D Galactarate; Galactitol; D-Galacturonate; D-Glucosamine 6-phosphate; D-Glucosamine; GDP; D-Glucose; Alpha D-glucose; D-Gluconate; D-Glucarate; D-Glucuronate 1-phosphate; D-Glucuronate; L-Glutamine; L-Glutamate; Beta-1,3/1,4-glucan (Barley, n=4, Glc beta1->3,4 Glc); Beta-1,3/1,4-glucan (Barley, n=6, Glc beta1->3,4 Glc); Gly asn L; Gly asp L; Gly-Cys; Glycine; Gly-Gln; Gly glu L; Gly-Leu; Gly-Met; Gly-Phe; Gly pro L C7H12N2O3; Gly-Tyr; D-Glyceraldehyde; Glycine betaine; Glycerol 2-phosphate; Glycerol 3-phosphate; (R)-Glycerate; Glycerol; Glycolate; L glycinylglutamine; L glycinylglutamate; Glycylglycine; Glycine-glycine-glutamine tripeptide; L Glycinylmethionine; Glycylphenylalanine; L glycinylserine; GMP; Guanosine; Oxidized glutathione; Reduced glutathione; GTP; Guanine; Hydrogen; Hydrogen peroxide; H2O; Hydrogen sulfide; H+; Bicarbonate; Hexadecanoate (n-C16:0); Hexadecenoate (n-C16:1); Hexanesulfonate; L-Histidine; L histidinylglycine; L histidinylhistidine; L-Homoserine; Heptanoate; Hydroquinone; Hexanoate (n-C6:0); Hypoxanthine; Isobutanol; Isocitrate; Indole 3 acetaldehyde; L-Idonate; L-Isoleucine; IMP; Indole 3 acetate; Indole; Myo-Inositol; Inosine; Isethionic acid; Iron bound extracellular staphyloferrin A; Iron bound extracellular staphyloferrin B; Isethionate; Potassium; D-Lactate; L-Lactate; Lactose; L-Leucine; Leucylleucine; Lipoate; Laminaribiose; Linoleic acid (all cis C18:2) n-6; L-Lysine; Lysine-glutamine-glycine tripeptide; L-Lyxose; M-Xylene; Alpha Methyl D glucoside; D-Malate; L-Malate; Maltose; Maltoheptaose; Maltohexaose; Maltopentaose; Maltotriose; Maltotetraose; D-Mannose 6-phosphate; D-Mannose; 2(alpha-D-Mannosyl)-D-glycerate; Beta Methylglucoside; Melibiose; Methanol; Met L ala L C8H16N2O3S; D-Methionine; L-Methionine; 1-O-methyl-Beta-D-glucuronate; L methionine R oxide; L Methionine S oxide; L-methionine-R-sulfoxide; L-Methionine Sulfoxide; Magnesium; Myo-Inositol hexakisphosphate.

Boundary reactions, extracellular space, both ways: S-Methyl-L-methionine; Manganese; D-Mannitol; Molybdate; Methanesulfonate; (2R,4S)-2-methyl-2,3,3,4-tetrahydroxytetrahydrofuran; Nitrous oxide; Nicotinate; Ammonium; NMN; Nitrite; Nitrate; Nitric oxide; Nonanoate; O2; Superoxide anion; Oxaloacetate; Octadecanoate (n-C18:0); Octadecenoate (n-C18:1); Octanoate (n-C8:0); D-Ornithine; L Ornithine; Ornithine; Orotate; P-methyltoluene; Phenylacetic acid; Phenylacetaldehyde; Phenylethyl alcohol; Phenethylamine; Penicillin G C16H18N2O4S; Pentanesulfonate; Phosphoenolpyruvate; L-Phenylalanine; 10 Phenyldecanoic acid; 7 Phenylheptanoic acid; 6 Phenylhexanoic acid; Protoheme; 9 Phenylnonanoic acid; 8 Phenyloctanoic acid; 5 phenylvaleric acid; Phosphate; (R)-Pantothenate; Propionate (n-C3:0); Propanal; Phosphonate; Diphosphate; Phenylpropanoate; Phosphonate; L-Proline; L-Prolinylglycine; Proline-histidine-glutamine tripeptide; O-Phospho-L-serine; Pseudouridine; Pentanoate; Putrescine; Petroselaidic acid; Pyridoxamine; Pyridoxal; Pyridoxine; Pyoverdine P putida specific; Pyruvate; Quinate; Alpha-D-Ribose 5-phosphate; Raffinose; D-Ribose; Riboflavin C17H20N4O6; L-Rhamnose; N Ribosylnicotinamide; Sulfur; Salmochelin-S4; Salmochelin-S4-Fe-III; Salicin; D-Sorbitol; Selenate; D-Serine; L-Serine; Serine-glutamine-glycine tripeptide; Siroheme; Shikimate; Selenite; Sulfite; Sulfate; Spermidine; Staphyloferrin A; Staphyloferrin B; Succinate; Sucrose; Sulfoacetate; Sulfoacetate; D-Tagatose; D-tartrate; L-tartrate; Taurine; Thiocyanate; Tetrathionate; Tagatose; Thiamin; L-Threonine; L-Threonine O-3-phosphate; Thymine; Thymidine; Trimethylamine; Trimethylamine N-oxide; 2 4 6 Trinitrotoluene; Toluene; Trehalose; L-Tryptophan; Thiosulfate; Tetradecanoate (n-C14:0); Tetradecenoate (n-C14:1); Trithionate; Tyramine; L-Tyrosine; Phosphotyrosine; UDP-N-acetyl-D-glucosamine; Undecaprenyl diphosphate; Undecaprenyl phosphate; UDP-N-acetyl-D-galactosamine; UDPglucose; UDPgalactose; UDP-D-glucuronate; UMP; Uracil; Urate; Urea; Uridine; Vaccenic acid; D Valine; L-Valine; Xanthine; Xanthosine 5'-phosphate; Xanthosine; Xylotriose; D-Xylose; Xylan (4 backbone units, 1 glcur side chain); Xylobiose; L-Xylulose; Zinc.